A KEGG organism pathway
Organism: Vibrio parahaemolyticus RIMD 2210633 (Prokaryotes > Bacteria > other Gammaproteobacteria > Vibrio)
Genes are placed on KEGG's reference pathway by orthology. The organism may not use every step.

[Reaction sequence 1]
Step 1: Phosphoenolpyruvate + CO2 => Oxaloacetate. Orthophosphate + Oxaloacetate <=> H2O + Phosphoenolpyruvate + CO2 (R00345, EC 4.1.1.31). Catalysed by phosphoenolpyruvate carboxylase: VP2761.
Step 2: Oxaloacetate => (S)-Malate. (S)-Malate + NAD+ <=> Oxaloacetate + NADH + H+ (R00342, EC 1.1.1.37). Catalysed by malate dehydrogenase: VP0325.

[Reaction sequence 2 (genes listed for only part of it)]
Step 1: CO2 + D-Ribulose 1,5-bisphosphate => 3-Phospho-D-glycerate. Reaction R00024. No gene is listed for this step.
Step 2: 3-Phospho-D-glycerate => 3-Phospho-D-glyceroyl phosphate. ATP + 3-Phospho-D-glycerate <=> ADP + 3-Phospho-D-glyceroyl phosphate (R01512, EC 2.7.2.3). Catalysed by phosphoglycerate kinase: VP2600.
Step 3: 3-Phospho-D-glyceroyl phosphate => D-Glyceraldehyde 3-phosphate. D-Glyceraldehyde 3-phosphate + Orthophosphate + NAD+ <=> 3-Phospho-D-glyceroyl phosphate + NADH + H+ (R01061, EC 1.2.1.12). Catalysed by glyceraldehyde 3-phosphate dehydrogenase (phosphorylating): VP2157, VPA1230.
Step 4: D-Glyceraldehyde 3-phosphate <=> Glycerone phosphate (R01015, EC 5.3.1.1). Catalysed by triosephosphate isomerase (TIM): VP0239.
Step 5: D-Glyceraldehyde 3-phosphate + Glycerone phosphate => D-Fructose 1,6-bisphosphate. D-Fructose 1,6-bisphosphate <=> Glycerone phosphate + D-Glyceraldehyde 3-phosphate (R01068, EC 4.1.2.13). Catalysed by fructose-bisphosphate aldolase, class II: VP2599.
Step 6: D-Fructose 1,6-bisphosphate => D-Fructose 6-phosphate. D-Fructose 1,6-bisphosphate + H2O <=> D-Fructose 6-phosphate + Orthophosphate (R00762, EC 3.1.3.11). Catalysed by fructose-1,6-bisphosphatase II: VP0244; fructose-1,6-bisphosphatase I: VP0313.
Step 7: D-Fructose 6-phosphate + D-Glyceraldehyde 3-phosphate <=> D-Erythrose 4-phosphate + D-Xylulose 5-phosphate (R01067, EC 2.2.1.1). Catalysed by transketolase: VP2605, VPA1181.
Step 8: D-Erythrose 4-phosphate + Glycerone phosphate => Sedoheptulose 1,7-bisphosphate. Sedoheptulose 1,7-bisphosphate <=> Glycerone phosphate + D-Erythrose 4-phosphate (R01829, EC 4.1.2.13). Catalysed by fructose-bisphosphate aldolase, class II: VP2599.
Step 9: From the product of step 7: D-Erythrose 4-phosphate + D-Fructose 6-phosphate => Sedoheptulose 7-phosphate + D-Glyceraldehyde 3-phosphate. Sedoheptulose 7-phosphate + D-Glyceraldehyde 3-phosphate <=> D-Erythrose 4-phosphate + D-Fructose 6-phosphate (R08575, EC 2.2.1.2). Catalysed by transaldolase: VPA1180.
Step 10: From the product of step 8: Sedoheptulose 1,7-bisphosphate => Sedoheptulose 7-phosphate. Reaction R01845. No gene is listed for this step.
Step 11: Sedoheptulose 7-phosphate + D-Glyceraldehyde 3-phosphate <=> D-Ribose 5-phosphate + D-Xylulose 5-phosphate (R01641, EC 2.2.1.1). Catalysed by transketolase: VP2605, VPA1181.
Step 12: D-Ribose 5-phosphate <=> D-Ribulose 5-phosphate (R01056, EC 5.3.1.6). Catalysed by ribose 5-phosphate isomerase A: VP2592.
Step 13: From the product of step 11: D-Xylulose 5-phosphate => D-Ribulose 5-phosphate. D-Ribulose 5-phosphate <=> D-Xylulose 5-phosphate (R01529, EC 5.1.3.1). Catalysed by ribulose-phosphate 3-epimerase: VP2741.
Step 14: D-Ribulose 5-phosphate => D-Ribulose 1,5-bisphosphate. ATP + D-Ribulose 5-phosphate <=> ADP + D-Ribulose 1,5-bisphosphate (R01523, EC 2.7.1.19). Catalysed by phosphoribulokinase: VP2792.

[Further reactions]
- Oxaloacetate => Phosphoenolpyruvate. ATP + Oxaloacetate <=> ADP + Phosphoenolpyruvate + CO2 (R00341, EC 4.1.1.49). Catalysed by phosphoenolpyruvate carboxykinase (ATP): VP0129.
- (S)-Malate <=> Pyruvate + CO2. (S)-Malate + NADP+ <=> Pyruvate + CO2 + NADPH + H+ (R00216, EC 1.1.1.40). Catalysed by malate dehydrogenase (oxaloacetate-decarboxylating)(NADP+): VP2767.

Name of this pathway: Carbon fixation in photosynthetic organisms - Vibrio parahaemolyticus RIMD 2210633
KEGG pathway vpa00710
Class: Metabolism > Energy metabolism

[Modules complete in this genome]
- CAM (Crassulacean acid metabolism), dark (M00168)
